One subsystem of R_bromii_L263 (cumbof/muODE), a genome-scale metabolic model of an organism or community that the file does not name: 22 reactions and 1 gene.

- CoA + 3-Oxoadipyl-CoA → Acetyl-CoA + Succinyl-CoA in the cytosol. Succinyl-CoA:acetyl-CoA C-acyltransferase (EC 2.3.1.16, 2.3.1.9), encoded by NZ_DS480316_1_36.
- Acetyl-CoA + Propionyl-CoA ⇌ CoA + 2-Methylacetoacetyl-CoA in the cytosol. acetyl-CoA:propanoyl-CoA 2-C-acetyltransferase (EC 2.3.1.16, 2.3.1.9), encoded by NZ_DS480316_1_36.
- Acetyl-CoA + Butyryl-CoA ⇌ CoA + 3-Oxohexanoyl-CoA in the cytosol. butanoyl-CoA:acetyl-CoA C-butanoyltransferase (EC 2.3.1.16, 2.3.1.9), encoded by NZ_DS480316_1_36.
- Acetyl-CoA + Octanoyl-CoA ⇌ CoA + 3-Oxodecanoyl-CoA in the cytosol. Octanoyl-CoA:acetyl-CoA C-acyltransferase (EC 2.3.1.16, 2.3.1.9), encoded by NZ_DS480316_1_36.
- Acetyl-CoA + Myristoyl-CoA ⇌ CoA + 3-Oxopalmitoyl-CoA in the cytosol. myristoyl-CoA:acetylCoA C-myristoyltransferase (EC 2.3.1.16, 2.3.1.9), encoded by NZ_DS480316_1_36.
- Acetyl-CoA + Decanoyl-CoA ⇌ CoA + 3-Oxododecanoyl-CoA in the cytosol. Decanoyl-CoA:acetyl-CoA C-acyltransferase (EC 2.3.1.16, 2.3.1.9), encoded by NZ_DS480316_1_36.
- Acetyl-CoA + Hexanoyl-CoA ⇌ CoA + 3-Oxooctanoyl-CoA in the cytosol. Hexanoyl-CoA:acetyl-CoA C-acyltransferase (EC 2.3.1.16, 2.3.1.9), encoded by NZ_DS480316_1_36.
- CoA + Benzoyl acetyl-CoA ⇌ H+ + Acetyl-CoA + Benzoyl-CoA in the cytosol. rxn03796 (EC 2.3.1.16, 2.3.1.9), encoded by NZ_DS480316_1_36.
- Acetyl-CoA + Acyl-CoA ⇌ CoA + 3-Oxoacyl-CoA in the cytosol. Acyl-CoA:acetyl-CoA C-acyltransferase (EC 2.3.1.16, 2.3.1.9), encoded by NZ_DS480316_1_36.
- Acetyl-CoA + Lauroyl-CoA ⇌ CoA + 3-Oxotetradecanoyl-CoA in the cytosol. Lauroyl-CoA:acetyl-CoA C-acyltransferase (EC 2.3.1.16, 2.3.1.9), encoded by NZ_DS480316_1_36.
- Acetyl-CoA + OPC6-CoA ⇌ CoA + 3-Oxo-OPC8-CoA in the cytosol. rxn07681 (EC 2.3.1.16, 2.3.1.9), encoded by NZ_DS480316_1_36.
- Acetyl-CoA + OPC4-CoA ⇌ CoA + 3-Oxo-OPC6-CoA in the cytosol. rxn07685 (EC 2.3.1.16, 2.3.1.9), encoded by NZ_DS480316_1_36.
- Acetyl-CoA + (+)-7-Isojasmonic acid CoA ⇌ CoA + 3-Oxo-OPC4-CoA in the cytosol. rxn07689 (EC 2.3.1.16, 2.3.1.9), encoded by NZ_DS480316_1_36.
- Acetyl-CoA + (4Z,7Z,10Z,13Z,16Z,19Z)-Docosahexaenoyl-CoA ⇌ CoA + (6Z,9Z,12Z,15Z,18Z,21Z)-3-Oxotetracosahexa-6,9,12,15,18,21-enoyl-CoA in the cytosol. rxn07727 (EC 2.3.1.16, 2.3.1.9), encoded by NZ_DS480316_1_36.
- Acetyl-CoA + (4Z,7Z,10Z,13Z,16Z)-Docosapentaenoyl-CoA ⇌ CoA + (6Z,9Z,12Z,15Z,18Z)-3-Oxotetracosapenta-6,9,12,15,18-enoyl-CoA in the cytosol. rxn07743 (EC 2.3.1.16, 2.3.1.9), encoded by NZ_DS480316_1_36.
- CoA + 7-Methyl-3-oxo-6-octenoyl-CoA ⇌ Acetyl-CoA + 5-Methylhex-4-enoyl-CoA in the cytosol. 7-methyl-3-oxo-6-octenoyl-CoA:acetyl-CoA C-acyltransferase (EC 2.3.1.16, 2.3.1.9), encoded by NZ_DS480316_1_36.
- CoA + 5-Methyl-3-oxo-4-hexenoyl-CoA ⇌ H+ + Acetyl-CoA + Dimethylacryloyl-CoA in the cytosol. 3-methylcrotonyl-CoA:acetyl-CoA C-acyltransferase (EC 2.3.1.16, 2.3.1.9), encoded by NZ_DS480316_1_36.
- CoA + 3-Oxostearoyl-CoA → H+ + Acetyl-CoA + Palmitoyl-CoA in the cytosol. 3-ketoacyl-CoA thiolase (EC 2.3.1.16, 2.3.1.9), encoded by NZ_DS480316_1_36.
- Propionyl-CoA + Choloyl-CoA ⇌ CoA + 3alpha,7alpha,12alpha-Trihydroxy-5beta-24-oxocholestanoyl-CoA in the cytosol. 3alpha,7alpha,12alpha-trihydroxy-5beta-cholanoyl-CoA:propanoyl-CoA C-acyltransferase (EC 2.3.1.176), encoded by NZ_DS480316_1_36.
- CoA + 3alpha,7alpha-Dihydroxy-5beta-24-oxocholestanoyl-CoA → Propionyl-CoA + Chenodeoxyglycocholoyl-CoA in the cytosol. acetyl-CoA C-acyltransferase, putative / 3-ketoacyl-CoA thiolase, putative (EC 2.3.1.16, 2.3.1.9), encoded by NZ_DS480316_1_36.
- Propionyl-CoA + 4,8,12-Trimethyltridecanoyl-CoA ⇌ CoA + 3-Oxopristanoyl-CoA in the cytosol. 4,8,12-Trimethyltridecanoyl-CoA:propanoyl-CoA C2-4,8,12-trimethyltridecanoyltransferase (EC 2.3.1.176), encoded by NZ_DS480316_1_36.
- Propionyl-CoA + Chenodeoxycholoyl-CoA ⇌ CoA + 3alpha,7alpha-Dihydroxy-5beta-24-oxocholestanoyl-CoA in the cytosol. Propanoyl-CoA:acetyl-CoA C-acyltransferase (EC 2.3.1.176), encoded by NZ_DS480316_1_36.

Subsystem: sitosterol degradation to androstenedione